One subsystem of 2702.464 (emmamglass/bacterialvaginosis_interactions), a genome-scale metabolic model of Gardnerella vaginalis: 14 reactions and 9 genes.
The model file names no subsystems; reactions are grouped by the subsystem or pathway that their identifiers have in BiGG, VMH, KEGG or MetaCyc, so a group may be only a fragment of its pathway.
Identifiers like lpil:LIP_0154 are KEGG genes, often of other species, which seem to stand in for this genome's matching genes.

1. 5-Formyltetrahydrofolate Cyclo-Ligase, EC 6.3.3.2
   5-Formyltetrahydrofolate + ATP => ADP + Phosphate + 5-10-Methenyltetrahydrofolate  (cytosol)
   Genes: lpil:LIP_0154

2. Methenyltetrahydrofolate Cyclohydrolase, EC 3.5.4.9
   H+ + 10-Formyltetrahydrofolate <=> 5-10-Methenyltetrahydrofolate + H2O  (cytosol)
   Genes: gva:HMPREF0424_0600

3. Methylenetetrahydrofolate Dehydrogenase (Nadp+), EC 1.5.1.5
   NADPH + 5-10-Methenyltetrahydrofolate <=> NADP + 5-10-Methylenetetrahydrofolate  (cytosol)
   Genes: gva:HMPREF0424_0600

4. 5-Methyltetrahydrofolate:Nad+ Oxidoreductase, EC 1.5.1.20
   NADH + H+ + 5-10-Methylenetetrahydrofolate <=> NAD + 5-Methyltetrahydrofolate  (cytosol)
   Genes: gva:HMPREF0424_0933

5. 5,10-methylenetetrahydrofolate reductase (FADH)-(NADP), EC 1.5.1.20
   NADPH + H+ + 5-10-Methylenetetrahydrofolate <=> NADP + 5-Methyltetrahydrofolate  (cytosol)
   Genes: gva:HMPREF0424_0933

6. N2-Formyl-N1-(5-phospho-D-ribosyl)glycinamide formyltransferase, EC 2.1.2.2
   2 H+ + Tetrahydrofolate + N-Formyl-GAR <=> H2O + 5-10-Methenyltetrahydrofolate + GAR  (cytosol)
   Genes: gva:HMPREF0424_1029

7. Formate--Tetrahydrofolate Ligase, EC 6.3.4.3
   Formate + ATP + Tetrahydrofolate <=> 10-Formyltetrahydrofolate + ADP + Phosphate  (cytosol)
   Genes: gvg:HMPREF0421_20275

8. 10-Formyltetrahydrofolate:L-methionyl-tRNA N-formyltransferase, EC 2.1.2.9
   L-Methionyl-tRNA + 10-Formyltetrahydrofolate <=> N-Formylmethionyl-tRNA + H+ + Tetrahydrofolate  (cytosol)
   Genes: exm:U719_10860 or gva:HMPREF0424_0899 or tmr:Tmar_0918

9. 5,6,7,8-Tetrahydrofolate:Nadp+ Oxidoreductase, EC 1.5.1.3
   Folate + 2 NADPH + 2 H+ <=> 2 NADP + Tetrahydrofolate  (cytosol)
   Genes: gva:HMPREF0424_0405

10. 5,6,7,8-tetrahydrofolate:NADP+ oxidoreductase, EC 1.5.1.3
   NADP + Tetrahydrofolate <=> NADPH + H+ + Dihydrofolate  (cytosol)
   Genes: gva:HMPREF0424_0405

11. Dihydrofolate:NAD+ oxidoreductase, EC 1.5.1.3
   NAD + Dihydrofolate <=> NADH + H+ + Folate  (cytosol)
   Genes: gva:HMPREF0424_0405

12. 5,6,7,8-Tetrahydrofolate:NAD+ oxidoreductase, EC 1.5.1.3
   2 NAD + Tetrahydrofolate <=> 2 NADH + 2 H+ + Folate  (cytosol)
   Genes: gva:HMPREF0424_0405

13. Dihydrofolate:NADP+ oxidoreductase, EC 1.5.1.3
   NADP + Dihydrofolate <=> NADPH + H+ + Folate  (cytosol)
   Genes: gva:HMPREF0424_0405

14. 5,6,7,8-Tetrahydrofolate:NAD+ oxidoreductase, EC 1.5.1.3
   NADH + H+ + Dihydrofolate <=> NAD + Tetrahydrofolate  (cytosol)
   Genes: gva:HMPREF0424_0405

Subsystem: One carbon pool by folate